beta-Alanine metabolism in Calditerrivibrio nitroreducens (strain DSM 19672 / NBRC 101217 / Yu37-1)
Subsystem of Path2Models BMID000000140866, a genome-scale metabolic model of Calditerrivibrio nitroreducens (strain DSM 19672 / NBRC 101217 / Yu37-1). It holds 2 reactions and 4 genes.
The model assigns no subsystems; reactions are grouped by the KEGG pathway of their KEGG reaction, so a group may be only a fragment of its pathway. Arrows are two-way because the pipeline did not curate directions.

- H(+) + diphosphate(3-) + AMP + (R)-pantothenate ⇌ beta-alanine zwitterion + ATP + (R)-pantoate in the intracellular. (R)-Pantoate:beta-alanine ligase (AMP-forming) (EC 6.3.2.1), encoded by Calni_1117 or MetaCyc_GHD1_1138_MONOMER. KEGG R02473.
- H(+) + L-aspartate(1-) ⇌ CO(2) + beta-alanine zwitterion in the intracellular. L-aspartate 1-carboxy-lyase (beta-alanine-forming) (EC 4.1.1.11, 4.1.1.15), encoded by Calni_1116 or MetaCyc_GHD1_1137_MONOMER. KEGG R00489.